De Novo Triacylglycerol Biosynthesis TG(16:0/24:1(15Z)/22:5(4Z,7Z,10Z,13Z,16Z)) (SMP0017943, PW018818)

Organism: Homo sapiens
Category: Metabolic

Summary
A triglyceride (TG, triacylglycerol, TAG, or triacylglyceride) is an ester derived from glycerol and three fatty acids. Triglycerides are the main constituents of body fat in humans and other animals, as well as vegetable fat. They are also present in the blood to enable the bidirectional transference of adipose fat and blood glucose from the liver, and are a major component of human skin oils. (Wikipedia) De novo biosynthesis of triglycerides is also known as the phosphatidic acid pathway, and it is mainly associated with the liver and adipose tissue. All membrane-localized enzymes are coloured dark green in the image. First, dihydroxyacetone phosphate (or glycerone phosphate) from glycolysis is used by the cytosolic enzyme glycerol-3-phosphate dehydrogenase [NAD(+)] to synthesize sn-glycerol 3-phosphate. Second, the mitochondrial outer membrane enzyme glycerol-3-phosphate acyltransferase esterifies an acyl-group to the sn-1 position of sn-glycerol 3-phosphate to form 1-acyl-sn-glycerol 3-phosphate (lysophosphatidic acid or LPA). The next three steps are localized to the endoplasmic reticulum membrane. The enzyme 1-acyl-sn-glycerol-3-phosphate acyltransferase converts LPA into phosphatidic acid (1,2-diacyl-sn-glycerol 3-phosphate) by esterifying an acyl-group to the sn-2 position of the glycerol backbone. Next, magnesium-dependent phosphatidate phosphatase catalyzes the conversion of phosphatidic acid into diacylglycerol. Last, the enzyme diacylglycerol O-acyltransferase synthesizes triacylglycerol from diacylglycerol and a fatty acyl-CoA.

Steps
1. NADH + Dihydroxyacetone phosphate + Hydrogen Ion => NAD + Glycerol 3-phosphate; enzyme: Glycerol-3-phosphate dehydrogenase [NAD(+)], cytoplasmic (GPD1)
2. Palmityl-CoA + Glycerol 3-phosphate => Coenzyme A + LPA(16:0/0:0); enzyme: Glycerol-3-phosphate acyltransferase 1, mitochondrial (GPAM)
3. Nervonoyl-CoA + LPA(16:0/0:0) => Coenzyme A + PA(16:0/24:1(15Z)); enzyme: 1-acyl-sn-glycerol-3-phosphate acyltransferase alpha (AGPAT1)
4. Water + PA(16:0/24:1(15Z)) => DG(16:0/24:1(15Z)/0:0) + Phosphate; enzyme: Phosphatidate phosphatase LPIN1 (LPIN1)
5. Osbondoyl-CoA + DG(16:0/24:1(15Z)/0:0) => TG(16:0/24:1(15Z)/22:5(4Z,7Z,10Z,13Z,16Z)) + Coenzyme A; enzyme: Diacylglycerol O-acyltransferase 1 (DGAT1)

Linked pathways
Glycolysis via Dihydroxyacetone phosphate

Proteins
Glycerol-3-phosphate acyltransferase 1, mitochondrial (GPAM, Q9HCL2); Glycerol-3-phosphate dehydrogenase [NAD(+)], cytoplasmic (GPD1, P21695); 1-acyl-sn-glycerol-3-phosphate acyltransferase alpha (AGPAT1, Q99943); Diacylglycerol O-acyltransferase 1 (DGAT1, O75907); Phosphatidate phosphatase LPIN1 (LPIN1, Q14693)

Metabolites
Coenzyme A; DG(16:0/24:1(15Z)/0:0); Dihydroxyacetone phosphate; Glycerol 3-phosphate; Hydrogen Ion; LPA(16:0/0:0); NAD; NADH; Nervonoyl-CoA; Osbondoyl-CoA; PA(16:0/24:1(15Z)); Palmityl-CoA; Phosphate; TG(16:0/24:1(15Z)/22:5(4Z,7Z,10Z,13Z,16Z)); Water

References
PMID 18238778, PMID 21873652, PMID 16214399, PMID 8944226, PMID 24549054, PMID 7772607, PMID 14702039, PMID 17974005